Nucleotide metabolism - Streptococcus chenjunshii
KEGG pathway schj01232
Organism: Streptococcus chenjunshii (Prokaryotes > Bacteria > Bacilli > Streptococcus)
Projected from a reference pathway through KEGG orthologs, so not all of it need apply to this organism.
Only part of this genome's gene assignments is listed here.
Class: Pathway map

Deoxyribonucleotide biosynthesis, ADP/GDP/CDP/UDP => dATP/dGTP/dCTP/dUTP (module M00053, partly present)
Step 1: ADP => dADP. dADP + Thioredoxin disulfide + H2O <=> Thioredoxin + ADP (R02017, EC 1.17.4.1). Catalysed by ribonucleoside-diphosphate reductase alpha chain: nrdE (DDV21_004065); ribonucleoside-diphosphate reductase beta chain: nrdF (DDV21_004060).
Step 2: dADP <=> dATP. Reaction R01137.
Step 3: New starting compound: GDP => dGDP. dGDP + Thioredoxin disulfide + H2O <=> GDP + Thioredoxin (R02019, EC 1.17.4.1). Catalysed by ribonucleoside-diphosphate reductase alpha chain: nrdE; ribonucleoside-diphosphate reductase beta chain: nrdF.
Step 4: dGDP <=> dGTP. Reaction R01857.
Step 5: New starting compound: CDP => dCDP. dCDP + Thioredoxin disulfide + H2O <=> Thioredoxin + CDP (R02024, EC 1.17.4.1). Catalysed by ribonucleoside-diphosphate reductase alpha chain: nrdE; ribonucleoside-diphosphate reductase beta chain: nrdF.
Step 6: dCDP <=> dCTP. Reaction R02326.
Step 7: New starting compound: UDP <=> dUDP. dUDP + Thioredoxin disulfide + H2O <=> Thioredoxin + UDP (R02018, EC 1.17.4.1). Catalysed by ribonucleoside-diphosphate reductase alpha chain: nrdE; ribonucleoside-diphosphate reductase beta chain: nrdF.
Step 8: dUDP <=> dUTP. Reaction R02331.

Further reactions
  dTMP => dTDP. ATP + dTMP <=> ADP + dTDP (R02094, EC 2.7.4.9). Catalysed by dTMP kinase: DDV21_008745.
  Inosine <=> Hypoxanthine. Inosine + Orthophosphate <=> Hypoxanthine + alpha-D-Ribose 1-phosphate (R01863, EC 2.4.2.1). Catalysed by purine-nucleoside phosphorylase: deoD (DDV21_005235).
  N6-(1,2-Dicarboxyethyl)-AMP => AMP. N6-(1,2-Dicarboxyethyl)-AMP <=> Fumarate + AMP (R01083, EC 4.3.2.2). Catalysed by adenylosuccinate lyase: DDV21_000405.
  UMP <=> UDP. ATP + UMP <=> ADP + UDP (R00158, EC 2.7.4.22). Catalysed by uridylate kinase: DDV21_008515.
  Guanosine <=> Guanine. Guanosine + Orthophosphate <=> Guanine + alpha-D-Ribose 1-phosphate (R02147, EC 2.4.2.1). Catalysed by purine-nucleoside phosphorylase: deoD.
  Adenine <=> AMP. AMP + Diphosphate <=> Adenine + 5-Phospho-alpha-D-ribose 1-diphosphate (R00190, EC 2.4.2.7). Catalysed by adenine phosphoribosyltransferase: DDV21_004560.
  Hypoxanthine => IMP. IMP + Diphosphate <=> Hypoxanthine + 5-Phospho-alpha-D-ribose 1-diphosphate (R01132, EC 2.4.2.8). Catalysed by hypoxanthine phosphoribosyltransferase: hpt (DDV21_000085).
  Deoxyguanosine <=> Guanine. Deoxyguanosine + Orthophosphate <=> Guanine + 2-Deoxy-D-ribose 1-phosphate (R01969, EC 2.4.2.1). Catalysed by purine-nucleoside phosphorylase: deoD.
  Guanine => GMP. GMP + Diphosphate <=> Guanine + 5-Phospho-alpha-D-ribose 1-diphosphate (R01229, EC 2.4.2.8). Catalysed by hypoxanthine phosphoribosyltransferase: hpt.
  Uracil => UMP. UMP + Diphosphate <=> Uracil + 5-Phospho-alpha-D-ribose 1-diphosphate (R00966, EC 2.4.2.9). Catalysed by pyrimidine operon attenuation protein / uracil phosphoribosyltransferase: pyrR (DDV21_007120).
  Uridine => UMP. ATP + Uridine <=> ADP + UMP (R00964, EC 2.7.1.48). Catalysed by uridine kinase: DDV21_004175.
  Uridine => UMP. GTP + Uridine <=> GDP + UMP (R00968, EC 2.7.1.48). Catalysed by uridine kinase: DDV21_004175.
  Uridine <=> Uracil. Uridine + Orthophosphate <=> Uracil + alpha-D-Ribose 1-phosphate (R01876, EC 2.4.2.2). Catalysed by pyrimidine-nucleoside phosphorylase: DDV21_006325.
  Cytidine => CMP. ATP + Cytidine <=> ADP + CMP (R00513, EC 2.7.1.48). Catalysed by uridine kinase: DDV21_004175.
  Cytidine => CMP. GTP + Cytidine <=> GDP + CMP (R00517, EC 2.7.1.48). Catalysed by uridine kinase: DDV21_004175.
  Cytidine <=> Cytosine. Cytidine + Orthophosphate <=> Cytosine + alpha-D-Ribose 1-phosphate (R02296, EC 2.4.2.2). Catalysed by pyrimidine-nucleoside phosphorylase: DDV21_006325.
  dUMP => dUDP. ATP + dUMP <=> ADP + dUDP (R02098, EC 2.7.4.9). Catalysed by dTMP kinase: DDV21_008745.
  Deoxyuridine => dUMP. ATP + Deoxyuridine <=> ADP + dUMP (R02099, EC 2.7.1.21). Catalysed by thymidine kinase: DDV21_005990.
  Thymidine => dTMP. ATP + Thymidine <=> ADP + dTMP (R01567, EC 2.7.1.21). Catalysed by thymidine kinase: DDV21_005990.
  Thymidine <=> Thymine. Thymidine + Orthophosphate <=> Thymine + 2-Deoxy-D-ribose 1-phosphate (R01570, EC 2.4.2.2). Catalysed by pyrimidine-nucleoside phosphorylase: DDV21_006325.
  Adenosine <=> Adenine. Adenosine + Orthophosphate <=> Adenine + alpha-D-Ribose 1-phosphate (R01561, EC 2.4.2.1). Catalysed by purine-nucleoside phosphorylase: deoD.
  Xanthine => Xanthosine 5'-phosphate. Xanthosine 5'-phosphate + Diphosphate <=> Xanthine + 5-Phospho-alpha-D-ribose 1-diphosphate (R02142, EC 2.4.2.8). Catalysed by hypoxanthine phosphoribosyltransferase: hpt.
  Xanthosine <=> Xanthine. Xanthosine + Orthophosphate <=> Xanthine + alpha-D-Ribose 1-phosphate (R02297, EC 2.4.2.1). Catalysed by purine-nucleoside phosphorylase: deoD.
  Deoxyinosine <=> Hypoxanthine. Deoxyinosine + Orthophosphate <=> Hypoxanthine + 2-Deoxy-D-ribose 1-phosphate (R02748, EC 2.4.2.1). Catalysed by purine-nucleoside phosphorylase: deoD.
  Deoxyadenosine <=> Adenine. Deoxyadenosine + Orthophosphate <=> Adenine + 2-Deoxy-D-ribose 1-phosphate (R02557, EC 2.4.2.1). Catalysed by purine-nucleoside phosphorylase: deoD.

Modules complete in this genome
  Adenine ribonucleotide biosynthesis, IMP => ADP,ATP (M00049)
  Pyrimidine deoxyribonucleotide biosynthesis, UDP => dTTP (M00938)
